Pathway: Carbapenem biosynthesis - Methylobacterium sp. DM1
KEGG pathway metd00332
Organism: Methylobacterium sp. DM1 (Prokaryotes > Bacteria > Alphaproteobacteria > Methylobacterium)
Projected from a reference pathway through KEGG orthologs, so not all of it need apply to this organism.
Only part of this genome's gene assignments is listed here.
Class: Metabolism > Biosynthesis of other secondary metabolites

Carbapenems are broad-spectrum beta-lactam antibiotics, which are often considered as the antibiotics of last resort. A naturally occurring carbapenem, thienamycin, was first discovered in Streptomyces cattleya. This diagram shows how a simple carbapenem, carbapenem-3-carboxylate, is synthesized from malonyl-CoA and pyrroline-5-carboxylate. For structurally complex carbapenems, such as thienamycin, olivanic acid, epi-thienamycin and carbapenems of the OA-6129 group, uncertainty remains about the mechanism and timing for the inversion of the C-5 carbapenam bridgehead, the desaturation of the C-2/C-3 bond and the attachment of the C-2 and C-6 side chains.

## Reactions
- L-Glutamate => L-Glutamyl 5-phosphate. ATP + L-Glutamate <=> ADP + L-Glutamyl 5-phosphate (R00239, EC 2.7.2.11). Catalysed by glutamate 5-kinase: C0214_15965.
- L-Glutamyl 5-phosphate => L-Glutamate 5-semialdehyde. L-Glutamate 5-semialdehyde + Orthophosphate + NADP+ <=> L-Glutamyl 5-phosphate + NADPH + H+ (R03313, EC 1.2.1.41). Catalysed by glutamate-5-semialdehyde dehydrogenase: C0214_15970.
